De Novo Triacylglycerol Biosynthesis TG(20:2(11Z,14Z)/18:1(11Z)/22:5(7Z,10Z,13Z,16Z,19Z)) (SMP0034590, PW035492)

Organism: Homo sapiens
Category: Metabolic

Summary:
A triglyceride (TG, triacylglycerol, TAG, or triacylglyceride) is an ester derived from glycerol and three fatty acids. Triglycerides are the main constituents of body fat in humans and other animals, as well as vegetable fat. They are also present in the blood to enable the bidirectional transference of adipose fat and blood glucose from the liver, and are a major component of human skin oils. (Wikipedia) De novo biosynthesis of triglycerides is also known as the phosphatidic acid pathway, and it is mainly associated with the liver and adipose tissue. All membrane-localized enzymes are coloured dark green in the image. First, dihydroxyacetone phosphate (or glycerone phosphate) from glycolysis is used by the cytosolic enzyme glycerol-3-phosphate dehydrogenase [NAD(+)] to synthesize sn-glycerol 3-phosphate. Second, the mitochondrial outer membrane enzyme glycerol-3-phosphate acyltransferase esterifies an acyl-group to the sn-1 position of sn-glycerol 3-phosphate to form 1-acyl-sn-glycerol 3-phosphate (lysophosphatidic acid or LPA). The next three steps are localized to the endoplasmic reticulum membrane. The enzyme 1-acyl-sn-glycerol-3-phosphate acyltransferase converts LPA into phosphatidic acid (1,2-diacyl-sn-glycerol 3-phosphate) by esterifying an acyl-group to the sn-2 position of the glycerol backbone. Next, magnesium-dependent phosphatidate phosphatase catalyzes the conversion of phosphatidic acid into diacylglycerol. Last, the enzyme diacylglycerol O-acyltransferase synthesizes triacylglycerol from diacylglycerol and a fatty acyl-CoA.

Proteins:
Glycerol-3-phosphate acyltransferase 1, mitochondrial (GPAM, Q9HCL2); Glycerol-3-phosphate dehydrogenase [NAD(+)], cytoplasmic (GPD1, P21695); 1-acyl-sn-glycerol-3-phosphate acyltransferase alpha (AGPAT1, Q99943); Diacylglycerol O-acyltransferase 1 (DGAT1, O75907); Phosphatidate phosphatase LPIN1 (LPIN1, Q14693)

Metabolites:
Clupanodonoyl-CoA; Coenzyme A; DG(20:2(11Z,14Z)/18:1(11Z)/0:0); Dihydroxyacetone phosphate; Eicosadienoyl-CoA; Glycerol 3-phosphate; Hydrogen Ion; LPA(20:2(11Z,14Z)/0:0); NAD; NADH; PA(20:2(11Z,14Z)/18:1(11Z)); Phosphate; TG(20:2(11Z,14Z)/18:1(11Z)/22:5(7Z,10Z,13Z,16Z,19Z)); Water; cis-Vaccenoyl-CoA

Reactions and transport:
1. NADH + Dihydroxyacetone phosphate + Hydrogen Ion => NAD + Glycerol 3-phosphate; catalyst: Glycerol-3-phosphate dehydrogenase [NAD(+)], cytoplasmic (GPD1)
2. Eicosadienoyl-CoA + Glycerol 3-phosphate => Coenzyme A + LPA(20:2(11Z,14Z)/0:0); catalyst: Glycerol-3-phosphate acyltransferase 1, mitochondrial (GPAM)
3. LPA(20:2(11Z,14Z)/0:0) + cis-Vaccenoyl-CoA => Coenzyme A + PA(20:2(11Z,14Z)/18:1(11Z)); catalyst: 1-acyl-sn-glycerol-3-phosphate acyltransferase alpha (AGPAT1)
4. Water + PA(20:2(11Z,14Z)/18:1(11Z)) => DG(20:2(11Z,14Z)/18:1(11Z)/0:0) + Phosphate; catalyst: Phosphatidate phosphatase LPIN1 (LPIN1)
5. Clupanodonoyl-CoA + DG(20:2(11Z,14Z)/18:1(11Z)/0:0) => Coenzyme A + TG(20:2(11Z,14Z)/18:1(11Z)/22:5(7Z,10Z,13Z,16Z,19Z)); catalyst: Diacylglycerol O-acyltransferase 1 (DGAT1)

Linked pathways:
Glycolysis via Dihydroxyacetone phosphate

References:
PMID 18238778, PMID 21873652, PMID 16214399, PMID 8944226, PMID 24549054, PMID 7772607, PMID 14702039, PMID 17974005